Citric Acid Cycle in an organism or community that the file does not name
Subsystem of R_gnavus (behzadk/ParaGEM), a genome-scale metabolic model of an organism or community that the file does not name. It holds 9 reactions and 8 genes.
The model file names no subsystems; reactions are grouped by the subsystem or pathway that their identifiers have in BiGG, VMH, KEGG or MetaCyc, so a group may be only a fragment of its pathway.

reaction | equation | compartment | EC | gene rule | PMID
Fumarase | Fumarate + H2O ⇌ L-Malate | cytosol | 4.2.1.2 | EDN78702_1 and EDN78703_1 | -
Malate dehydrogenase | L-Malate + Nicotinamide adenine dinucleotide ⇌ H+ + Nicotinamide adenine dinucleotide - reduced + Oxaloacetate | cytosol | 1.1.1.37 | EDN77307_1 | -
Citrate synthase | Acetyl-CoA + H2O + Oxaloacetate → Citrate + Coenzyme A + H+ | cytosol | 2.3.3.3 | EDN76471_1 or EDN79074_1 | -
Aconitase | Citrate ⇌ Isocitrate | cytosol | 4.2.1.3 | EDN76478_1 | -
Aconitase (half-reaction B, Isocitrate hydro-lyase) | Cis-Aconitate + H2O ⇌ Isocitrate | cytosol | 4.2.1.3 | EDN76478_1 | -
Isocitrate dehydrogenase (NADP) | Isocitrate + Nicotinamide adenine dinucleotide phosphate ⇌ 2-Oxoglutarate + CO2 + Nicotinamide adenine dinucleotide phosphate - reduced | cytosol | 1.1.1.42 | EDN79072_1 | -
Aconitase (half-reaction A, Citrate hydro-lyase) | Citrate ⇌ Cis-Aconitate + H2O | cytosol | 4.2.1.3 | EDN76478_1 | -
Succinate dehydrogenase | Flavin adenine dinucleotide reduced + Fumarate → Flavin adenine dinucleotide oxidized + Succinate | cytosol | 1.3.5.1 | EDN76954_1 | -
Succinyl-CoA synthetase (ADP-forming) | ATP + Coenzyme A + Succinate ⇌ ADP + Phosphate + Succinyl-CoA | cytosol | 6.2.1.5 | - | -